Valine, leucine and isoleucine metabolism in Saccharomyces cerevisiae S288C
Subsystem of Model Exported from COBRA Toolbox (hongzhonglu/yeast_GEM_multi_omics_analysis), a genome-scale metabolic model of Saccharomyces cerevisiae S288C. It holds 17 reactions and 10 genes.

reaction | equation | compartment | EC | gene rule | PMID
r_0016: 2-aceto-2-hydroxybutanoate synthase | 2-oxobutanoate + H+ + pyruvate => (S)-2-acetyl-2-hydroxybutanoate + CO2 | cytoplasm | - | (ILV6 and ILV2) or ILV2 | -
r_0669: ketol-acid reductoisomerase (2-aceto-2-hydroxybutanoate) | (S)-2-acetyl-2-hydroxybutanoate + H+ + NADPH => (2R,3R)-2,3-dihydroxy-3-methylpentanoate + NADP(+) | cytoplasm | - | ILV5 | -
r_0353: dihydroxy-acid dehydratase (2,3-dihydroxy-3-methylpentanoate) | (2R,3R)-2,3-dihydroxy-3-methylpentanoate => (S)-3-methyl-2-oxopentanoate + H2O | cytoplasm | - | ILV3 | -
r_0024: 2-isopropylmalate synthase | 3-methyl-2-oxobutanoate + acetyl-CoA + H2O => 2-isopropylmalate + CoA + H+ | cytoplasm | - | LEU4 or LEU9 | -
r_0023: 2-isopropylmalate hydratase | 2-isopropylmaleic acid + H2O <=> 2-isopropylmalate | cytoplasm | - | LEU1 | -
r_0030: 2-oxo-4-methyl-3-carboxypentanoate decarboxylation | (2S)-2-isopropyl-3-oxosuccinate + H+ => 4-methyl-2-oxopentanoate + CO2 | cytoplasm | - | - | -
r_0060: 3-isopropylmalate dehydratase | (2R,3S)-3-isopropylmalate <=> 2-isopropylmaleic acid + H2O | cytoplasm | - | LEU1 | -
r_0061: 3-isopropylmalate dehydrogenase | (2R,3S)-3-isopropylmalate + NAD => (2S)-2-isopropyl-3-oxosuccinate + H+ + NADH | cytoplasm | - | LEU2 | -
r_0029: 2-oxo-4-methyl-3-carboxypentanoate decarboxylation | (2S)-2-isopropyl-3-oxosuccinate + H+ => 4-methyl-2-oxopentanoate + CO2 | cytoplasm | - | - | -
r_0699: leucine transaminase | 2-oxoglutarate + L-leucine <=> 4-methyl-2-oxopentanoate + L-glutamate | cytoplasm | - | BAT2 | -
r_0663: isoleucine transaminase | 2-oxoglutarate + L-isoleucine <=> (S)-3-methyl-2-oxopentanoate + L-glutamate | cytoplasm | - | BAT2 | -
r_0097: acetolactate synthase | H+ + 2 pyruvate => 2-acetyllactic acid + CO2 | cytoplasm | - | (ILV6 and ILV2) or ILV2 | -
r_0096: acetohydroxy acid isomeroreductase | 2-acetyllactic acid + H+ + NADPH => (R)-2,3-dihydroxy-3-methylbutanoate + NADP(+) | cytoplasm | - | ILV5 | -
r_0352: dihydroxy-acid dehydratase (2,3-dihydroxy-3-methylbutanoate) | (R)-2,3-dihydroxy-3-methylbutanoate => 3-methyl-2-oxobutanoate + H2O | cytoplasm | - | ILV3 | -
r_0025: 2-isopropylmalate synthase | 3-methyl-2-oxobutanoate + acetyl-CoA + H2O => 2-isopropylmalate + CoA + H+ | cytoplasm | - | LEU4 | -
r_1088: valine transaminase, mitochondiral | 2-oxoglutarate + L-valine <=> 3-methyl-2-oxobutanoate + L-glutamate | cytoplasm | - | BAT1 | -
r_4581: (2R,3S)-3-methylmalate:NAD+ oxidoreductase | NAD + (2R,3S)-3-methylmalate => 2-oxobutanoate + CO2 + NADH | cytoplasm | - | - | -